N-Acetylneuraminate, N-Acetylmannosamine, and N-Acetylglucosamine Degradation (SMP0471359)

Organism: Burkholderia cepacia GG4
Category: Metabolite Pathway / Metabolic
Propagated by homology from SMP0002044

Description:
The degradation of N-acetylneuraminate begins with its incorporation into the cytosol through a hydrogen symporter. Once inside the cytosol it is degraded by a N-acetylneuraminate lyase resulting in a release of a pyruvic acid and N-acetymannosamine. The latter compound is phosphorylated by an ATP driven N-Acetylmannosamine kinase resulting in the release of an ADP, a hydrogen ion and a N-Acetyl-D-mannosamine 6-phosphate. This phosphorylated compound is then metabolized by a putative N-acetylmannosamine-6-phosphate 2-epimerase resulting in the release of a N-Acetyl-D-glucosamine 6-phosphate. This compound is then deacetylated through a N-acetylglucosamine-6-phosphate deacetylase resulting in the release of an Acetic acid and a glucosamine 6-phosphate This compound can then be deaminated through a glucosamine-6-phosphate deaminase resulting in the release of an ammonium and a beta-D-fructofuranose 6-phosphate which can then be incorporated into the glycolysis pathway.